One subsystem of AGORA2 Bacteroides sp 3 1 33FAA, a genome-scale metabolic model of Bacteroides sp 3 1 33FAA, version 2.01: 6 reactions and 5 genes.

reaction | equation | compartment | EC | gene rule | PMID
N-acetylglutamate synthase | Acetyl-CoA + L-glutamate -> N-acetyl-L-glutamate(2-) + CoA + H+ | cytosol | 2.3.1.1 | 457391.3.2396_3.peg | -
Acetylornithine deacetylase, reversible | N(2)-acetyl-L-ornithine + H2O <-> Acetate + Ornithine | cytosol | 3.5.1.14, 3.5.1.16 | 457391.3.2399_8.peg | -
ornithine carbamoyltransferase | Carbamoyl phosphate + Ornithine <-> L-citrulline + H+ + phosphate | cytosol | 2.1.3.3 | 457391.3.3700_22.peg | -
N-acetyl-g-glutamyl-phosphate reductase | 2-acetamido-5-oxopentanoate + NADP+ + phosphate <-> N-acetyl-L-gamma-glutamyl phosphate(3-) + H+ + NADPH | cytosol | 1.2.1.38 | 457391.3.3249_5.peg | -
Arginase | L-arginine + H2O -> Ornithine + Urea | cytosol | 3.5.3.1 | 457391.3.peg.2832 | -
L-Glutamate 5-Semialdehyde Dehydratase (Spontaneous) | L-Glutamate 5-semialdehyde -> 1-Pyrroline-5-carboxylate + H2O + H+ | cytosol | - | - | -

Genes: 457391.3.2396_3.peg, 457391.3.2399_8.peg, 457391.3.3249_5.peg, 457391.3.peg.2832, 457391.3.3700_22.peg

Subsystem: Urea cycle